NP_bin_6_pep (JianfengLiu1/Biohydrogen_GEMs_iMeta): genome-scale metabolic model of an organism or community that the file does not name
File NP_bin_6_pep.xml in the GitHub repository JianfengLiu1/Biohydrogen_GEMs_iMeta.

The model has 839 reactions, 600 metabolites and 314 genes. Metabolites by compartment: cytosol 447, extracellular space 112, periplasm 41.
The model file names no subsystems; reactions are grouped by the subsystem or pathway that their identifiers have in BiGG, VMH, KEGG or MetaCyc, so a group may be only a fragment of its pathway.

Subsystems (reactions, genes):
- Reactions with no subsystem: 122, 6
- Nucleotide Salvage Pathway: 77, 28
- Transport: 68, 28
- Cofactor and Prosthetic Group Biosynthesis: 50, 32
- Alternate Carbon Metabolism: 39, 35
- Amino Acid Metabolism: 29, 8
- Purine and Pyrimidine Biosynthesis: 23, 18
- Transport, Inner Membrane: 20, 10
- Arginine and proline metabolism: 19, 14
- Transport, extracellular: 17, 10
- Pyrimidine metabolism: 17, 4
- Glycolysis / Gluconeogenesis: 17, 17
- Murein Recycling: 16, 1
- Methionine Metabolism: 16, 8
- Transport, Outer Membrane Porin: 15, 0
- Valine, leucine, and isoleucine metabolism: 15, 14
- Cell Envelope Biosynthesis: 15, 11
- Tyrosine, Tryptophan, and Phenylalanine Metabolism: 11, 11
- ATP-driven transport: 10, 7
- Inorganic Ion Transport and Metabolism: 10, 5
- Murein Biosynthesis: 9, 5
- Folate Metabolism: 9, 6
- Histidine metabolism: 9, 9
- Glycerophospholipid metabolism: 9, 4
- Pyruvate metabolism: 8, 18
- Pentose phosphate pathway: 8, 9
- Metabolite Repair: 8, 2
- Fructose and mannose metabolism: 7, 5
- Amino acids and related molecules: 7, 5
- Citric Acid Cycle: 7, 5
- Nucleotide Metabolism: 7, 6
- Threonine and Lysine Metabolism: 7, 7
- Glycine and Serine Metabolism: 6, 5
- Oxidative Phosphorylation: 6, 3
- Glutamate metabolism: 6, 6
- Purine metabolism: 5, 3
- Alanine and Aspartate Metabolism: 5, 6
- Secondary transporters: 5, 2
- Galactose metabolism: 5, 4
- Exchange and demand reactions: 5, 0
- Butanoate metabolism: 4, 1
- Cysteine Metabolism: 4, 5
- Anaplerotic Reactions: 4, 3
- Nucleotides: 3, 1
- Central Metabolism: 3, 2
- Carbohydrate Metabolism: 3, 3
- Nicotinate and nicotinamide metabolism: 3, 2
- Starch and sucrose metabolism: 3, 3
- Polyprenyl Metabolism: 3, 1
- Cofactor and Prosthetic Group Metabolism: 3, 2
- NAD Metabolism: 3, 2
- Selenoamino acid metabolism: 2, 1
- Aromatic Compound degradation: 2, 0
- Iron uptake and metabolism: 2, 0
- Transport, Outer Membrane: 2, 0
- Membrane bioenergetics: 2, 1
- Folate biosynthesis: 2, 2
- Glucan Metabolism: 2, 1
- Amino acid metabolism: Valine, Leucine and Isoleucine biosynthesis: 2, 1
- Biomass and maintenance functions: 2, 1
- PHAs Metabolism: 2, 0
- Xylan Metabolism: 2, 1
- Transport of unknown mechanism: 1, 0
- Membrane Lipid Metabolism: 1, 4
- Aminosugars metabolism: 1, 1
- Lipids: 1, 0
- IMP Biosynthesis: 1, 1
- Glycerolipid metabolism: 1, 1
- Cofactor and Prosthetic Group Biosynthesis, Pantothenate and CoA Biosynthesis: 1, 1
- Cellulose Metabolism: 1, 1
- Fatty acid activation: 1, 0
- Sulfur metabolism: 1, 0
- One carbon pool by folate: 1, 1
- Cholesterol metabolism: 1, 2
- Glyoxylate and dicarboxylate metabolism: 1, 1
- Inorganic polyphosphates metabolism: 1, 1
- Fatty acid elongation: 1, 3
- Laminarine Metabolism: 1, 1
- Terpenoid backbone biosynthesis: 1, 1
- Cysteine and methionine metabolism: 1, 0
- Methylglyoxal Metabolism: 1, 1
- 1 2 Propanediol Catabolism: 1, 1
- Lipid Metabolism: 1, 1
- Oxidoreduction of electron transfer metabolites: 1, 3
- Other: 1, 0
- Ubiquinone and other terpenoid-quinone biosynthesis: 1, 0
- Vitamin B6 metabolism: 1, 0
- TCA cycle: 1, 1
- Carbohydrates and related molecules: 1, 1
- Vitamins and Cofactor Biosynthesis: 1, 0
- Nucleotides and nucleic acids: 1, 1
- Purine metabolism (De novo): 1, 1
- Phenylalanine, tyrosine and tryptophan biosynthesis: 1, 1
- ROS Detoxification: 1, 1
- Sulfur Cysteine and methionine metabolism: 1, 0
- Tryptophan metabolism: 1, 1
- Aminosugar metabolism: 1, 1
- Cell Wall/Membrane/Envelope Metabolism: 1, 1
- Channel-type facilitator: 1, 3

Biomass reaction Biomass reaction: 0.000223 10-Formyltetrahydrofolate + 0.513689 L-Alanine + 0.000223 S-Adenosyl-L-methionine + 0.295792 L-Arginine + 0.241055 L-Asparagine + 0.241055 L-Aspartate + 54.1248 ATP + 0.005205 Calcium + 0.005205 Chloride + 0.000576 Coenzyme A + 0.0001 Co2+ + 0.133508 CTP + 0.000709 Copper + 0.09158 L-Cysteine + 0.026166 DATP + 0.027017 DCTP + 0.027017 DGTP + 0.026166 DTTP + 0.000223 Flavin adenine dinucleotide oxidized + 0.006715 Fe2+ + 0.007808 Iron (Fe3+) + 0.26316 L-Glutamine + 0.26316 L-Glutamate + 0.612638 Glycine + 0.215096 GTP + 48.6015 H2O + 0.094738 L-Histidine + 0.290529 L-Isoleucine + 0.195193 Potassium + 0.450531 L-Leucine + 0.343161 L-Lysine + 0.153686 L-Methionine + 0.008675 Magnesium + 0.000223 5,10-Methylenetetrahydrofolate + 0.000691 Manganese + 0.0001 Menaquinol 8 + 0.001831 Nicotinamide adenine dinucleotide + 0.000447 Nicotinamide adenine dinucleotide phosphate + 0.185265 L-Phenylalanine + 0.221055 L-Proline + 0.000223 Pyridoxal 5'-phosphate + 0.000223 Riboflavin C17H20N4O6 + 0.215792 L-Serine + 0.004338 Sulfate + 0.000223 5,6,7,8-Tetrahydrofolate + 0.000223 Thiamine diphosphate + 0.253687 L-Threonine + 0.056843 L-Tryptophan + 0.137896 L-Tyrosine + 0.1 Undecaprenyl-diphospho-N-acetylmuramoyl-(N-acetylglucosamine)-L-ala-D-glu-meso-2,6-diaminopimeloyl-D-ala-D-ala + 0.144104 UTP + 0.423162 L-Valine + 0.000341 Zinc => 53.95 ADP + 53.95 H+ + 53.9457 Phosphate + 0.773903 Diphosphate